Spontaneous in an organism or community that the file does not name
Subsystem of model_spneumoniaeR6 (BioSystemsUM/biomeneco), a genome-scale metabolic model of an organism or community that the file does not name. It holds 3 reactions and 3 genes.

1. (2S)-2-Isopropyl-3-oxosuccinate=>4-Methyl-2-oxopentanoate+CO2 (R01652_C3_in), EC 1.1.1.85
   (2S)-2-Isopropyl-3-oxosuccinate → 4-Methyl-2-oxopentanoate + CO2  (inlasmic)
   Genes: leuB or spr1140
   KEGG R01652

2. 2,5-Diaminopyrimidinenucleosidetriphosphate=>2,5-Diamino-6-(5'-triphosphoryl-3',4'-trihydroxy-2'-oxopentyl)-amino-4-oxopyrimidine (R05048_C3_in), EC 3.5.4.16
   2,5-Diaminopyrimidine nucleoside triphosphate → 2,5-Diamino-6-(5'-triphosphoryl-3',4'-trihydroxy-2'-oxopentyl)-amino-4-oxopyrimidine  (inlasmic)
   Genes: folE
   KEGG R05048

3. 7,8-Dihydroneopterin3'-triphosphate+H2O<=>2,5-Diamino-6-(5'-triphosphoryl-3',4'-trihydroxy-2'-oxopentyl)-amino-4-oxopyrimidine (R04639_C3_in), EC 3.5.4.16
   H2O + 7,8-Dihydroneopterin 3'-triphosphate ⇌ 2,5-Diamino-6-(5'-triphosphoryl-3',4'-trihydroxy-2'-oxopentyl)-amino-4-oxopyrimidine  (inlasmic)
   Genes: folE
   KEGG R04639